Tryptophan metabolism in Salmonella enterica subsp enterica serovar Agona str 15 H 03
Subsystem of AGORA2 Salmonella enterica subsp enterica serovar Agona str 15 H 03, a genome-scale metabolic model of Salmonella enterica subsp enterica serovar Agona str 15 H 03, version 2.01. It holds 16 reactions and 26 genes.

reaction | equation | compartment | EC | gene rule | PMID
5HLTDL: 5-Hydroxy-L-Tryptophan Decarboxy-Lyase | 5-hydroxy-L-tryptophan + H+ => CO2 + Serotonin | cytosol | 4.1.1.28 | SA15_RS22095 or WP_001005548.1 | -
5HXKYNDCL: 5-Hydroxykynurenamine Decarboxy-Lyase | 5-hydroxykynurenine + H+ => 5-Hydroxykynurenamine + CO2 | cytosol | 4.1.1.28 | SA15_RS22095 or WP_001005548.1 | -
ACACT1r: Acetyl Coenzyme A C-Acetyltransferase | 2 Acetyl-CoA <=> Acetoacetyl-CoA + CoA | cytosol | 2.3.1.9 | (WP_000438781.1 or WP_001248128.1 or SA15_RS20900 or SA15_RS24580) or (SA15_RS24580 or SA15_RS07385 or SA15_RS20900 or WP_000665980.1) | -
ANS: anthranilate synthase | chorismate + L-glutamine => anthranilate + L-glutamate + H+ + Pyruvate | cytosol | 4.1.3.27 | 1265680.3.2407_1.peg or 1265680.3.2408_2_5.peg | -
ANPRT: anthranilate phosphoribosyltransferase | anthranilate + 5-Phospho-alpha-D-ribose 1-diphosphate => Diphosphate + N-(5-Phospho-D-ribosyl)anthranilate | cytosol | 2.4.2.18 | 1265680.3.2408_2_5.peg | -
PRAI: phosphoribosylanthranilate isomerase | N-(5-Phospho-D-ribosyl)anthranilate <=> 1-(2-Carboxyphenylamino)-1-deoxy-D-ribulose 5-phosphate | cytosol | 5.3.1.24 | 1265680.3.2409_9_6.peg | -
IGPS: indole-3-glycerol-phosphate synthase | 1-(2-Carboxyphenylamino)-1-deoxy-D-ribulose 5-phosphate + H+ => C-(3-Indolyl)-glycerol 3-phosphate + CO2 + H2O | cytosol | 4.1.1.48 | 1265680.3.2409_9_6.peg | -
TRPS1: tryptophan synthase (indoleglycerol phosphate) | C-(3-Indolyl)-glycerol 3-phosphate + L-serine => Glyceraldehyde 3-phosphate + H2O + L-tryptophan | cytosol | 4.2.1.20 | 1265680.3.2410_11.peg or 1265680.3.2411_10.peg | -
TRPS3r: (1S,2R)-1-C-(indol-3-yl)glycerol 3-phosphate | C-(3-Indolyl)-glycerol 3-phosphate <=> Glyceraldehyde 3-phosphate + Indole | cytosol | 4.2.1.20 | (SA15_RS17710 and SA15_RS17715) or SA15_RS09815 | -
TRPS2: tryptophan synthase (indole) | Indole + L-serine => H2O + L-tryptophan | cytosol | 4.2.1.122, 4.2.1.20 | (SA15_RS17710 and SA15_RS17715) or SA15_RS09815 | -
LTDCL: L-Tryptophan Decarboxy-Lyase | H+ + L-tryptophan => CO2 + Tryptamine | cytosol | 4.1.1.28 | SA15_RS22095 or WP_001005548.1 | -
ANS2: anthranilate synthase 2 | chorismate + Ammonium => anthranilate + H2O + H+ + Pyruvate | cytosol | 4.1.3.27 | (SA15_RS17700 and SA15_RS17695) or SA15_RS09795 | -
FEDHPNTOR: 5-(2-Formylethyl)-4,6-dihydroxypicolinate: NADP+ Oxidoreductase | 5-(beta-Formylethyl)-4,6-dihydroxypicolinate + H2O + NADP+ <=> 5-(beta-Carboxyethyl)-4,6-dihydroxypicolinate + 2 H+ + NADPH | cytosol | - | SA15_RS11995 or WP_001289141.1 or WP_000799940.1 | -
FEDHPOR: 5-(2-Formylethyl)-4,6-dihydroxypicolinate: NAD+ Oxidoreductase | 5-(beta-Formylethyl)-4,6-dihydroxypicolinate + H2O + NAD+ <=> 5-(beta-Carboxyethyl)-4,6-dihydroxypicolinate + 2 H+ + NADH | cytosol | - | WP_001289141.1 or WP_000799940.1 or SA15_RS11995 | -
HMR_4227: Catalase | 2 3-hydroxyanthranilate + 4 O2 => Cinnavalininate + 2 Hydrogen peroxide + 4 H+ + 2 superoxide | cytosol | 1.11.1.6 | WP_000019105.1 or SA15_RS18440 or SA15_RS22065 | -
PCLAD: Picolinic Acid Decarboxylase | cis,cis-2-amino-3-(3-oxoprop-1-enyl)but-2-enedioate + H+ => 2-aminomuconate 6-semialdehyde(1-) + CO2 | cytosol | 4.1.1.45 | WP_001265689.1 | -

Genes: SA15_RS22095, WP_001005548.1, WP_000438781.1, WP_001248128.1, SA15_RS20900, SA15_RS24580, SA15_RS07385, WP_000665980.1, 1265680.3.2408_2_5.peg, 1265680.3.2407_1.peg, SA15_RS17700, SA15_RS17695, SA15_RS09795, SA15_RS11995, WP_001289141.1, WP_000799940.1, WP_000019105.1, SA15_RS18440, SA15_RS22065, 1265680.3.2409_9_6.peg, WP_001265689.1, 1265680.3.2410_11.peg, 1265680.3.2411_10.peg, SA15_RS17710, SA15_RS17715, SA15_RS09815